Organism: Rattus norvegicus
Category: Metabolic

Steps:
1. NADH + Dihydroxyacetone phosphate + Hydrogen Ion => NAD + Glycerol 3-phosphate; catalyst: Glycerol-3-phosphate dehydrogenase [NAD(+)], cytoplasmic (Gpd1l)
2. Isotetracosanoyl-CoA + Glycerol 3-phosphate => Coenzyme A + LPA(i-24:0/0:0); catalyst: Glycerol-3-phosphate acyltransferase 2, mitochondrial (Gpat2)
3. Transport: LPA(i-24:0/0:0) [Mitochondrial Outer Membrane] => LPA(i-24:0/0:0) [Endoplasmic Reticulum Membrane]
4. Lauroyl-CoA + LPA(i-24:0/0:0) => Coenzyme A + PA(i-24:0/12:0); catalyst: 1-acylglycerol-3-phosphate O-acyltransferase 1
5. Water + PA(i-24:0/12:0) => DG(i-24:0/12:0/0:0) + Phosphate; catalyst: Lipin 2
6. Stearoyl-CoA + DG(i-24:0/12:0/0:0) => Coenzyme A + TG(i-24:0/12:0/18:0); catalyst: Diacylglycerol O-acyltransferase (Dgat1)

Linked pathways:
Glycolysis via Dihydroxyacetone phosphate

Proteins:
Glycerol-3-phosphate dehydrogenase [NAD(+)] (Gpd1l, D3ZAP9); Glycerol-3-phosphate acyltransferase 2, mitochondrial (Gpat2, D3ZI76); 1-acylglycerol-3-phosphate O-acyltransferase 1; Lipin 2; Diacylglycerol O-acyltransferase 1 (Dgat1, Q9ERM3)

Metabolites:
Coenzyme A; DG(i-24:0/12:0/0:0); Dihydroxyacetone phosphate; Glycerol 3-phosphate; Hydrogen Ion; Isotetracosanoyl-CoA; LPA(i-24:0/0:0); Lauroyl-CoA; NAD; NADH; PA(i-24:0/12:0); Phosphate; Stearoyl-CoA; TG(i-24:0/12:0/18:0); Water

Summary:
A triglyceride (TG, triacylglycerol, TAG, or triacylglyceride) is an ester derived from glycerol and three fatty acids. Triglycerides are the main constituents of body fat in humans and other animals, as well as vegetable fat. They are also present in the blood to enable the bidirectional transference of adipose fat and blood glucose from the liver, and are a major component of human skin oils (Wikipedia). De novo biosynthesis of triglycerides is also known as the phosphatidic acid pathway, and it is mainly associated with the liver and adipose tissue. All membrane-localized enzymes are coloured dark green in the image. First, dihydroxyacetone phosphate (or glycerone phosphate) from glycolysis is used by the cytosolic enzyme glycerol-3-phosphate dehydrogenase [NAD(+)] to synthesize sn-glycerol 3-phosphate. Second, the mitochondrial outer membrane enzyme glycerol-3-phosphate acyltransferase esterifies an acyl-group to the sn-1 position of sn-glycerol 3-phosphate to form 1-acyl-sn-glycerol 3-phosphate (lysophosphatidic acid or LPA). The next three steps are localized to the endoplasmic reticulum membrane. The enzyme 1-acyl-sn-glycerol-3-phosphate acyltransferase converts LPA into phosphatidic acid (1,2-diacyl-sn-glycerol 3-phosphate) by esterifying an acyl-group to the sn-2 position of the glycerol backbone. Next, magnesium-dependent phosphatidate phosphatase catalyzes the conversion of phosphatidic acid into diacylglycerol. Last, the enzyme diacylglycerol O-acyltransferase synthesizes triacylglycerol from diacylglycerol and a fatty acyl-CoA.

Pathway: De Novo Triacylglycerol Biosynthesis TG(i-24:0/12:0/18:0) (SMP0107977, PW109018)